One subsystem of 267747.3 (emmamglass/PATHGENN), a genome-scale metabolic model of Cutibacterium acnes KPA171202: 15 reactions and 13 genes.
The model file names no subsystems; reactions are grouped by the subsystem or pathway that their identifiers have in BiGG, VMH, KEGG or MetaCyc, so a group may be only a fragment of its pathway.
Identifiers like pac:PPA0493 are KEGG genes, often of other species, which seem to stand in for this genome's matching genes.

1. 5-Formyltetrahydrofolate Cyclo-Ligase, EC 6.3.3.2
   5-Formyltetrahydrofolate + ATP → 5-10-Methenyltetrahydrofolate + ADP + Phosphate  (cytosol)
   Genes: pac:PPA0493 or lpil:LIP_0154

2. Methenyltetrahydrofolate Cyclohydrolase, EC 3.5.4.9
   H+ + 10-Formyltetrahydrofolate ⇌ H2O + 5-10-Methenyltetrahydrofolate  (cytosol)
   Genes: pac:PPA1743

3. Methylenetetrahydrofolate Dehydrogenase (Nadp+), EC 1.5.1.5
   NADPH + 5-10-Methenyltetrahydrofolate ⇌ NADP + 5-10-Methylenetetrahydrofolate  (cytosol)
   Genes: pac:PPA1743

4. 5-Methyltetrahydrofolate:Nad+ Oxidoreductase, EC 1.5.1.20
   5-10-Methylenetetrahydrofolate + NADH + H+ ⇌ 5-Methyltetrahydrofolate + NAD  (cytosol)
   Genes: pra:PALO_07155 or prl:BCB70_00255

5. 5,10-methylenetetrahydrofolate reductase (FADH)-(NADP), EC 1.5.1.20
   NADPH + H+ + 5-10-Methylenetetrahydrofolate ⇌ NADP + 5-Methyltetrahydrofolate  (cytosol)
   Genes: pra:PALO_07155 or prl:BCB70_00255

6. N2-Formyl-N1-(5-phospho-D-ribosyl)glycinamide formyltransferase, EC 2.1.2.2
   2 H+ + Tetrahydrofolate + N-Formyl-GAR ⇌ H2O + 5-10-Methenyltetrahydrofolate + GAR  (cytosol)
   Genes: pac:PPA1748

7. RXN-6321, EC 2.1.2.10
   H+ + 5-Formyltetrahydrofolate → H2O + 5-10-Methenyltetrahydrofolate  (cytosol)
   Genes: pcn:TIB1ST10_03850 or naj:B1756_10535

8. Formate--Tetrahydrofolate Ligase, EC 6.3.4.3
   Tetrahydrofolate + ATP + Formate ⇌ 10-Formyltetrahydrofolate + ADP + Phosphate  (cytosol)
   Genes: pac:PPA0049

9. 10-Formyltetrahydrofolate:L-methionyl-tRNA N-formyltransferase, EC 2.1.2.9
   L-Methionyl-tRNA + 10-Formyltetrahydrofolate ⇌ N-Formylmethionyl-tRNA + H+ + Tetrahydrofolate  (cytosol)
   Genes: pol:Bpro_4173 or pac:PPA1195 or ean:Eab7_1776

10. 5,6,7,8-Tetrahydrofolate:Nadp+ Oxidoreductase, EC 1.5.1.3
   Folate + 2 NADPH + 2 H+ ⇌ 2 NADP + Tetrahydrofolate  (cytosol)
   Genes: pac:PPA1671

11. 5,6,7,8-tetrahydrofolate:NADP+ oxidoreductase, EC 1.5.1.3
   NADP + Tetrahydrofolate ⇌ NADPH + H+ + Dihydrofolate  (cytosol)
   Genes: pac:PPA1671

12. Dihydrofolate:NAD+ oxidoreductase, EC 1.5.1.3
   NAD + Dihydrofolate ⇌ NADH + H+ + Folate  (cytosol)
   Genes: pac:PPA1671

13. 5,6,7,8-Tetrahydrofolate:NAD+ oxidoreductase, EC 1.5.1.3
   2 NAD + Tetrahydrofolate ⇌ 2 NADH + 2 H+ + Folate  (cytosol)
   Genes: pac:PPA1671

14. Dihydrofolate:NADP+ oxidoreductase, EC 1.5.1.3
   NADP + Dihydrofolate ⇌ NADPH + H+ + Folate  (cytosol)
   Genes: pac:PPA1671

15. 5,6,7,8-Tetrahydrofolate:NAD+ oxidoreductase, EC 1.5.1.3
   NADH + H+ + Dihydrofolate ⇌ NAD + Tetrahydrofolate  (cytosol)
   Genes: pac:PPA1671

Genes: pra:PALO_07155, prl:BCB70_00255, pac:PPA0049, pac:PPA0493, lpil:LIP_0154, pcn:TIB1ST10_03850, naj:B1756_10535, pol:Bpro_4173, pac:PPA1195, ean:Eab7_1776, pac:PPA1671, pac:PPA1743, pac:PPA1748

Subsystem: One carbon pool by folate